Pathway: Metabolic pathways - Desulforhopalus glucosivorans 52FAK
KEGG pathway dgl01100
Organism: Desulforhopalus glucosivorans 52FAK
The steps and any description are KEGG's general ones. This genome's genes are matched to them by orthology.
Only part of this genome's gene assignments is listed here.
Class: Pathway map

Reactions
* Acetyl-[acyl-carrier protein] + Malonyl-[acyl-carrier protein] <=> Acetoacetyl-[acp]. Acetyl-[acyl-carrier protein] + Malonyl-[acyl-carrier protein] <=> Acetoacetyl-[acp] + CO2 + Acyl-carrier protein (R04355, EC 2.3.1.179). Catalysed by 3-oxoacyl-[acyl-carrier-protein] synthase II: fabF (LA52FAK_06010), fabF-2 (LA52FAK_06120), fabF (LA52FAK_15810).
* Butyryl-[acp] + Malonyl-[acyl-carrier protein] <=> 3-Oxohexanoyl-[acp]. Butyryl-[acp] + Malonyl-[acyl-carrier protein] <=> 3-Oxohexanoyl-[acp] + CO2 + Acyl-carrier protein (R04952, EC 2.3.1.179). Catalysed by 3-oxoacyl-[acyl-carrier-protein] synthase II: fabF, fabF-2.
* Hexanoyl-[acp] + Malonyl-[acyl-carrier protein] <=> 3-Oxooctanoyl-[acp]. Hexanoyl-[acp] + Malonyl-[acyl-carrier protein] <=> 3-Oxooctanoyl-[acp] + CO2 + Acyl-carrier protein (R04957, EC 2.3.1.179). Catalysed by 3-oxoacyl-[acyl-carrier-protein] synthase II: fabF, fabF-2.
* Octanoyl-[acp] + Malonyl-[acyl-carrier protein] <=> 3-Oxodecanoyl-[acp]. Octanoyl-[acp] + Malonyl-[acyl-carrier protein] <=> 3-Oxodecanoyl-[acp] + CO2 + Acyl-carrier protein (R04960, EC 2.3.1.179). Catalysed by 3-oxoacyl-[acyl-carrier-protein] synthase II: fabF, fabF-2.
* Decanoyl-[acp] + Malonyl-[acyl-carrier protein] <=> 3-Oxododecanoyl-[acp]. Decanoyl-[acp] + Malonyl-[acyl-carrier protein] <=> 3-Oxododecanoyl-[acp] + CO2 + Acyl-carrier protein (R04963, EC 2.3.1.179). Catalysed by 3-oxoacyl-[acyl-carrier-protein] synthase II: fabF, fabF-2.
* Dodecanoyl-[acyl-carrier protein] + Malonyl-[acyl-carrier protein] <=> 3-Oxotetradecanoyl-[acp]. Dodecanoyl-[acyl-carrier protein] + Malonyl-[acyl-carrier protein] <=> 3-Oxotetradecanoyl-[acp] + CO2 + Acyl-carrier protein (R04726, EC 2.3.1.179). Catalysed by 3-oxoacyl-[acyl-carrier-protein] synthase II: fabF, fabF-2.
* Tetradecanoyl-[acp] + Malonyl-[acyl-carrier protein] <=> 3-Oxohexadecanoyl-[acp]. Tetradecanoyl-[acp] + Malonyl-[acyl-carrier protein] <=> 3-Oxohexadecanoyl-[acp] + CO2 + Acyl-carrier protein (R04968, EC 2.3.1.179). Catalysed by 3-oxoacyl-[acyl-carrier-protein] synthase II: fabF, fabF-2.
* Fumarate <=> (S)-Malate. (S)-Malate <=> Fumarate + H2O (R01082, EC 4.2.1.2). Catalysed by fumarate hydratase, class II: fumC (LA52FAK_11620).
* Succinate <=> Succinyl-CoA. ATP + Succinate + CoA <=> ADP + Orthophosphate + Succinyl-CoA (R00405, EC 6.2.1.5). Catalysed by succinyl-CoA synthetase alpha subunit: sucD (LA52FAK_22590).
* L-Methionine <=> S-Adenosyl-L-methionine. Orthophosphate + Diphosphate + S-Adenosyl-L-methionine <=> ATP + L-Methionine + H2O (R00177, EC 2.5.1.6). Catalysed by S-adenosylmethionine synthetase: metK (LA52FAK_00380).
* Cobalt-sirohydrochlorin <=> Cobalt-factor III. Cobalt-sirohydrochlorin + S-Adenosyl-L-methionine <=> Cobalt-factor III + S-Adenosyl-L-homocysteine (R05808, EC 2.1.1.151). Catalysed by precorrin-2/cobalt-factor-2 C20-methyltransferase: cbiL (LA52FAK_19840).
* Cobalt-precorrin 5B <=> Cobalt-precorrin 6. Cobalt-precorrin 5B + S-Adenosyl-L-methionine <=> Cobalt-precorrin 6 + S-Adenosyl-L-homocysteine (R07773, EC 2.1.1.195). Catalysed by cobalt-precorrin-5B (C1)-methyltransferase: cbiD (LA52FAK_19910).
* 5'-Phosphoribosyl-N-formylglycinamide <=> 2-(Formamido)-N1-(5'-phosphoribosyl)acetamidine. ATP + 5'-Phosphoribosyl-N-formylglycinamide + L-Glutamine + H2O <=> ADP + Orthophosphate + 2-(Formamido)-N1-(5'-phosphoribosyl)acetamidine + L-Glutamate (R04463, EC 6.3.5.3). Catalysed by phosphoribosylformylglycinamidine synthase: purL (LA52FAK_34270).
* 2-(Formamido)-N1-(5'-phosphoribosyl)acetamidine <=> Aminoimidazole ribotide. ATP + 2-(Formamido)-N1-(5'-phosphoribosyl)acetamidine <=> ADP + Orthophosphate + Aminoimidazole ribotide (R04208, EC 6.3.3.1). Catalysed by phosphoribosylformylglycinamidine cyclo-ligase: purM (LA52FAK_15740).
* D-Fructose 6-phosphate <=> D-Fructose 1,6-bisphosphate. ATP + D-Fructose 6-phosphate <=> ADP + D-Fructose 1,6-bisphosphate (R00756, EC 2.7.1.11). Catalysed by ATP-dependent phosphofructokinase / diphosphate-dependent phosphofructokinase: pfk-1 (LA52FAK_26720).
* Precorrin 2 <=> Precorrin 3A. S-Adenosyl-L-methionine + Precorrin 2 <=> S-Adenosyl-L-homocysteine + Precorrin 3A + H+ (R03948, EC 2.1.1.130). Catalysed by precorrin-2/cobalt-factor-2 C20-methyltransferase: cbiL.
* L-Glutamate <=> L-Glutamyl-tRNA(Glu). tRNA(Glu) + L-Glutamate + ATP <=> L-Glutamyl-tRNA(Glu) + Diphosphate + AMP (R05578, EC 6.1.1.17). Catalysed by glutamyl-tRNA synthetase: gltX (LA52FAK_21640).
* L-Glutamyl-tRNA(Glu) <=> (S)-4-Amino-5-oxopentanoate. L-Glutamyl-tRNA(Glu) + NADPH + H+ <=> (S)-4-Amino-5-oxopentanoate + tRNA(Glu) + NADP+ (R04109, EC 1.2.1.70). Catalysed by glutamyl-tRNA reductase: hemA (LA52FAK_04410).
* Malonyl-[acp] methyl ester <=> 3-Ketoglutaryl-[acp] methyl ester. Malonyl-[acp] methyl ester + Malonyl-[acyl-carrier protein] <=> 3-Ketoglutaryl-[acp] methyl ester + CO2 + Acyl-carrier protein (R10115, EC 2.3.1.179). Catalysed by 3-oxoacyl-[acyl-carrier-protein] synthase II: fabF, fabF-2.
* Glutaryl-[acp] methyl ester <=> 3-Ketopimeloyl-[acp] methyl ester. Glutaryl-[acp] methyl ester + Malonyl-[acyl-carrier protein] <=> 3-Ketopimeloyl-[acp] methyl ester + CO2 + Acyl-carrier protein (R10119, EC 2.3.1.179). Catalysed by 3-oxoacyl-[acyl-carrier-protein] synthase II: fabF, fabF-2.
* GTP <=> 2,5-Diamino-6-(5-phospho-D-ribosylamino)pyrimidin-4(3H)-one. GTP + 4 H2O <=> Formate + 2,5-Diamino-6-(5-phospho-D-ribosylamino)pyrimidin-4(3H)-one + 2 Orthophosphate (R00425, EC 3.5.4.25). Catalysed by 3,4-dihydroxy 2-butanone 4-phosphate synthase / GTP cyclohydrolase II: ribA (LA52FAK_26080).
* D-Ribulose 5-phosphate <=> L-3,4-Dihydroxybutan-2-one 4-phosphate. D-Ribulose 5-phosphate <=> L-3,4-Dihydroxybutan-2-one 4-phosphate + Formate (R07281, EC 4.1.99.12). Catalysed by 3,4-dihydroxy 2-butanone 4-phosphate synthase / GTP cyclohydrolase II: ribA.
* 6,7-Dimethyl-8-(D-ribityl)lumazine <=> Riboflavin. 2 6,7-Dimethyl-8-(D-ribityl)lumazine <=> Riboflavin + 5-Amino-6-(1-D-ribitylamino)uracil (R00066, EC 2.5.1.9). Catalysed by riboflavin synthase: ribC (LA52FAK_26090).
* (2S,4S)-4-Hydroxy-2,3,4,5-tetrahydrodipicolinate <=> 2,3,4,5-Tetrahydrodipicolinate. 2,3,4,5-Tetrahydrodipicolinate + NAD+ + H2O <=> (2S,4S)-4-Hydroxy-2,3,4,5-tetrahydrodipicolinate + NADH + H+ (R04198, EC 1.17.1.8). Catalysed by 4-hydroxy-tetrahydrodipicolinate reductase: dapB1 (LA52FAK_39990).
* (2S,4S)-4-Hydroxy-2,3,4,5-tetrahydrodipicolinate <=> 2,3,4,5-Tetrahydrodipicolinate. 2,3,4,5-Tetrahydrodipicolinate + NADP+ + H2O <=> (2S,4S)-4-Hydroxy-2,3,4,5-tetrahydrodipicolinate + NADPH + H+ (R04199, EC 1.17.1.8). Catalysed by 4-hydroxy-tetrahydrodipicolinate reductase: dapB1.
* L-Cystathionine <=> L-Homocysteine. L-Cystathionine + H2O <=> L-Homocysteine + Ammonia + Pyruvate (R01286, EC 4.4.1.13). Catalysed by cysteine-S-conjugate beta-lyase: metC (LA52FAK_45360).
* Deamino-NAD+ <=> NAD+. ATP + Deamino-NAD+ + L-Glutamine + H2O <=> AMP + Diphosphate + NAD+ + L-Glutamate (R00257, EC 6.3.5.1). Catalysed by NAD+ synthase (glutamine-hydrolysing): nadE (LA52FAK_19800).
* L-Citrulline + L-Aspartate <=> N-(L-Arginino)succinate. ATP + L-Citrulline + L-Aspartate <=> AMP + Diphosphate + N-(L-Arginino)succinate (R01954, EC 6.3.4.5). Catalysed by argininosuccinate synthase: argG (LA52FAK_39940).
* Nitrogen <=> Ammonia. 16 ATP + Nitrogen + 8 Reduced ferredoxin + 8 H+ + 16 H2O <=> 16 Orthophosphate + 16 ADP + 8 Oxidized ferredoxin + 2 Ammonia + Hydrogen (R05185, EC 1.18.6.1). Catalysed by nitrogenase iron protein NifH: nifH (LA52FAK_44400).
* 7-Carboxy-7-carbaguanine <=> 7-Cyano-7-carbaguanine. 2 ATP + Ammonia + 7-Carboxy-7-carbaguanine <=> 2 AMP + 2 Diphosphate + 7-Cyano-7-carbaguanine (R09978, EC 6.3.4.20). Catalysed by 7-cyano-7-deazaguanine synthase: queC (LA52FAK_35080).
* 2-Dehydro-3-deoxy-D-arabino-heptonate 7-phosphate <=> 3-Dehydroquinate. 2-Dehydro-3-deoxy-D-arabino-heptonate 7-phosphate <=> 3-Dehydroquinate + Orthophosphate (R03083, EC 4.2.3.4). Catalysed by 3-dehydroquinate synthase: aroB (LA52FAK_12370).
* Acetate <=> Acetyl-CoA. ATP + Acetate + CoA <=> AMP + Diphosphate + Acetyl-CoA (R00235, EC 6.2.1.1). Catalysed by acetyl-CoA synthetase: acs (LA52FAK_22730).
* O-Phospho-4-hydroxy-L-threonine <=> 2-Amino-3-oxo-4-phosphonooxybutyrate. O-Phospho-4-hydroxy-L-threonine + NAD+ <=> 2-Amino-3-oxo-4-phosphonooxybutyrate + NADH + H+ (R05681, EC 1.1.1.262). Catalysed by 4-hydroxythreonine-4-phosphate dehydrogenase: pdxA (LA52FAK_22880).
* 2-Amino-3-oxo-4-phosphonooxybutyrate <=> 3-Amino-2-oxopropyl phosphate. 2-Amino-3-oxo-4-phosphonooxybutyrate <=> 3-Amino-2-oxopropyl phosphate + CO2 (R07406, EC 1.1.1.262). Catalysed by 4-hydroxythreonine-4-phosphate dehydrogenase: pdxA.
* (S)-Dihydroorotate <=> Orotate. (S)-Dihydroorotate + NAD+ <=> Orotate + H+ + NADH (R01869, EC 1.3.1.14). Catalysed by dihydroorotate dehydrogenase electron transfer subunit: pyrK (LA52FAK_04530); dihydroorotate dehydrogenase (NAD+) catalytic subunit: pyrD (LA52FAK_04540).
* Orotate + 5-Phospho-alpha-D-ribose 1-diphosphate <=> Orotidine 5'-phosphate. Orotidine 5'-phosphate + Diphosphate <=> Orotate + 5-Phospho-alpha-D-ribose 1-diphosphate (R01870, EC 2.4.2.10). Catalysed by orotate phosphoribosyltransferase: pyrE (LA52FAK_19750).
* Urocanate <=> 4-Imidazolone-5-propanoate. 4-Imidazolone-5-propanoate <=> Urocanate + H2O (R02914, EC 4.2.1.49). Catalysed by urocanate hydratase: hutU (LA52FAK_44430).
* L-Threonine <=> 2-Oxobutanoate. L-Threonine <=> 2-Oxobutanoate + Ammonia (R00996, EC 4.3.1.19). Catalysed by threonine dehydratase: ilvA-2 (LA52FAK_31070).
* L-Serine <=> Pyruvate. L-Serine <=> Pyruvate + Ammonia (R00220, EC 4.3.1.19). Catalysed by threonine dehydratase: ilvA-2.
* L-Glutamate + L-Cysteine <=> gamma-L-Glutamyl-L-cysteine. ATP + L-Glutamate + L-Cysteine <=> ADP + Orthophosphate + gamma-L-Glutamyl-L-cysteine (R00894, EC 6.3.2.2). Catalysed by glutamate---cysteine ligase: gshA (LA52FAK_14470).
* Xanthosine 5'-phosphate <=> GMP. ATP + Xanthosine 5'-phosphate + Ammonia <=> AMP + Diphosphate + GMP (R01230, EC 6.3.5.2). Catalysed by GMP synthase (glutamine-hydrolysing): guaA (LA52FAK_30950).
* Xanthosine 5'-phosphate <=> GMP. ATP + Xanthosine 5'-phosphate + L-Glutamine + H2O <=> AMP + Diphosphate + GMP + L-Glutamate (R01231, EC 6.3.5.2). Catalysed by GMP synthase (glutamine-hydrolysing): guaA.
* Nitrite <=> Ammonia. Ammonia + 2 H2O + 6 Ferricytochrome c <=> Nitrite + 6 Ferrocytochrome c + 6 H+ (R05712, EC 1.7.2.2). Catalysed by nitrite reductase (cytochrome c-552): nrfA (LA52FAK_13530).
* Starch <=> D-Glucose 1-phosphate. Starch + Orthophosphate <=> Amylose + D-Glucose 1-phosphate (R02111, EC 2.4.1.1). Catalysed by 4-alpha-glucanotransferase: malQ (LA52FAK_15600).
* Ubiquinone + NADH + H+ => Ubiquinol + NAD+. Ubiquinone + NADH + H+ + 4 H+ <=> Ubiquinol + NAD+ + 4 H+ (R11945, EC 7.1.1.2). Catalysed by NADH-quinone oxidoreductase subunit A: nuoA (LA52FAK_36450); NADH-quinone oxidoreductase subunit F: nuoF (LA52FAK_36490); NADH-quinone oxidoreductase subunit L: nuoL-1 (LA52FAK_36550); NADH-quinone oxidoreductase subunit M: nuoM-1 (LA52FAK_36560).
* Malonyl-[acyl-carrier protein] + Hexadecanoyl-[acp] <=> 3-Oxostearoyl-[acp]. Hexadecanoyl-[acp] + Malonyl-[acyl-carrier protein] <=> 3-Oxostearoyl-[acp] + Acyl-carrier protein + CO2 (R07762, EC 2.3.1.179). Catalysed by 3-oxoacyl-[acyl-carrier-protein] synthase II: fabF, fabF-2.
* Acetate <=> Acetyl adenylate. ATP + Acetate <=> Diphosphate + Acetyl adenylate (R00316, EC 6.2.1.1). Catalysed by acetyl-CoA synthetase: acs.
* Acetyl adenylate <=> Acetyl-CoA. Acetyl adenylate + CoA <=> AMP + Acetyl-CoA (R00236, EC 6.2.1.1). Catalysed by acetyl-CoA synthetase: acs.
* Pyruvate <=> L-Cysteine. L-Cysteine + H2O <=> Hydrogen sulfide + Pyruvate + Ammonia (R00782, EC 4.4.1.13). Catalysed by cysteine-S-conjugate beta-lyase: metC.
* L-Cystine <=> Thiocysteine. L-Cystine + H2O <=> Pyruvate + Ammonia + Thiocysteine (R02408, EC 4.4.1.13). Catalysed by cysteine-S-conjugate beta-lyase: metC.
* D-Alanine <=> D-Alanyl-D-alanine. ATP + 2 D-Alanine <=> ADP + Orthophosphate + D-Alanyl-D-alanine (R01150, EC 6.3.2.4). Catalysed by D-alanine-D-alanine ligase: ddl (LA52FAK_27250).
* Itaconate <=> Itaconyl-CoA. ATP + Itaconate + CoA <=> ADP + Orthophosphate + Itaconyl-CoA (R02404, EC 6.2.1.5). Catalysed by succinyl-CoA synthetase alpha subunit: sucD.
* D-Fructose 6-phosphate <=> D-Fructose 1,6-bisphosphate. Diphosphate + D-Fructose 6-phosphate <=> Orthophosphate + D-Fructose 1,6-bisphosphate (R00764, EC 2.7.1.90). Catalysed by ATP-dependent phosphofructokinase / diphosphate-dependent phosphofructokinase: pfk-1.
* Guanine <=> GMP. GMP + Diphosphate <=> Guanine + 5-Phospho-alpha-D-ribose 1-diphosphate (R01229, EC 2.4.2.8). Catalysed by hypoxanthine phosphoribosyltransferase: hpt (LA52FAK_39830).
* Xanthine <=> Xanthosine 5'-phosphate. Xanthosine 5'-phosphate + Diphosphate <=> Xanthine + 5-Phospho-alpha-D-ribose 1-diphosphate (R02142, EC 2.4.2.8). Catalysed by hypoxanthine phosphoribosyltransferase: hpt.
* IMP <=> Hypoxanthine. IMP + Diphosphate <=> Hypoxanthine + 5-Phospho-alpha-D-ribose 1-diphosphate (R01132, EC 2.4.2.8). Catalysed by hypoxanthine phosphoribosyltransferase: hpt.
* L-Homocysteine <=> L-Methionine. S-Methyl-L-methionine + L-Homocysteine <=> 2 L-Methionine (R11063, EC 2.1.1.10). Catalysed by homocysteine S-methyltransferase: ybgG (LA52FAK_27870).
* Maltose <=> D-Glucose. Amylose + n D-Glucose <=> n Maltose (R05196, EC 2.4.1.25). Catalysed by 4-alpha-glucanotransferase: malQ.
* 5-Oxoproline <=> L-Glutamate. ATP + 5-Oxoproline + 2 H2O <=> ADP + Orthophosphate + L-Glutamate (R00251, EC 3.5.2.9). Catalysed by 5-oxoprolinase (ATP-hydrolysing): oplaH (LA52FAK_40910).
* Propanoate <=> Propanoyl-CoA. ATP + Propanoate + CoA <=> AMP + Diphosphate + Propanoyl-CoA (R00925, EC 6.2.1.1). Catalysed by acetyl-CoA synthetase: acs.
* D-Tagatose 6-phosphate <=> D-Tagatose 1,6-bisphosphate. D-Tagatose 6-phosphate + ATP <=> D-Tagatose 1,6-bisphosphate + ADP (R03236, EC 2.7.1.11). Catalysed by ATP-dependent phosphofructokinase / diphosphate-dependent phosphofructokinase: pfk-1.
* Cys-Gly <=> Glycine + L-Cysteine. Cys-Gly + H2O <=> L-Cysteine + Glycine (R00899, EC 3.4.11.1). Catalysed by leucyl aminopeptidase: pepA (LA52FAK_15690).
* R-S-Cysteinylglycine <=> S-Substituted L-cysteine. R-S-Cysteinylglycine + H2O <=> S-Substituted L-cysteine + Glycine (R04951, EC 3.4.11.1). Catalysed by leucyl aminopeptidase: pepA.
* Sucrose 6'-phosphate <=> UDP-glucose. UDP-glucose + D-Fructose 6-phosphate <=> UDP + Sucrose 6'-phosphate (R00766, EC 2.4.1.14). Catalysed by sucrose-phosphate synthase: sps (LA52FAK_19240).
* Glutaminyl-tRNA <=> L-Glutamine. ATP + L-Glutamine + tRNA(Gln) <=> AMP + Diphosphate + Glutaminyl-tRNA (R03652, EC 6.1.1.18). Catalysed by glutaminyl-tRNA synthetase: glnS (LA52FAK_21650).
* Glutaminyl-tRNA <=> L-Glutamyl-tRNA(Gln). Glutaminyl-tRNA + L-Glutamate + Orthophosphate + ADP <=> L-Glutamyl-tRNA(Gln) + L-Glutamine + ATP + H2O (R03905, EC 6.3.5.7). Catalysed by aspartyl-tRNA(Asn)/glutamyl-tRNA(Gln) amidotransferase subunit B: gatB (LA52FAK_37440).
* L-Selenocystathionine <=> Selenohomocysteine. L-Selenocystathionine + H2O <=> Selenohomocysteine + Ammonia + Pyruvate (R04941, EC 4.4.1.13). Catalysed by cysteine-S-conjugate beta-lyase: metC.
* (S)-2-Aminobutanoate <=> gamma-L-Glutamyl-L-2-aminobutyrate. ATP + L-Glutamate + (S)-2-Aminobutanoate <=> ADP + Orthophosphate + gamma-L-Glutamyl-L-2-aminobutyrate (R10993, EC 6.3.2.2). Catalysed by glutamate---cysteine ligase: gshA.
* Acyl-[acyl-carrier protein] + Malonyl-[acyl-carrier protein] <=> 3-Oxoacyl-[acyl-carrier protein] + CO2 + Acyl-carrier protein (R02768, EC 2.3.1.179). Catalysed by 3-oxoacyl-[acyl-carrier-protein] synthase II: fabF, fabF-2.

Other genes on the map
* atpA (LA52FAK_00720): F-type H+/Na+-transporting ATPase subunit alpha [K02111; EC 7.1.2.2, 7.2.2.1]
* atpC (LA52FAK_00750): F-type H+-transporting ATPase subunit epsilon [K02114]

Modules complete in this genome
* NADH:quinone oxidoreductase, prokaryotes (M00144)
* Isoleucine biosynthesis, threonine => 2-oxobutanoate => isoleucine (M00570)
